Bacterial chemotaxis - Proteus mirabilis HI4320
KEGG pathway pmr02030
Organism: Proteus mirabilis HI4320 (Prokaryotes > Bacteria > Enterobacteria > Proteus)
Genes are placed on KEGG's reference pathway by orthology. The organism may not use every step.
Class: Cellular Processes > Cell motility

Interactions and regulation (reference wiring, genes placed by orthology)
* Key: -> activation, -| inhibition, => induced expression, =| repressed expression, --- binding, -+- dissociation, ..> indirect effect, -/- lost interaction, ... state change.
* cheA -> cheY; cheB (phosphorylation)
* cheB -> PMI1666 [tsr] group (PMI1666 [tsr], PMI2808 [tsr], PMI2809 [tsr], PMI1665 [tap]); aer (demethylation, inhibition)
* aer -> the complex of cheW + cheA
* PMI1666 [tsr] group -> the complex of cheW + cheA
* cheY ..> the complex of fliN + fliM + fliG
* the complex of fliN + fliM + fliG ..> the complex of motA + motB
* cheR -> PMI1666 [tsr] group; aer (methylation, inhibition)
* cheZ -| cheY (dephosphorylation)
* fliN -| cheY (dephosphorylation)
* D-Ribose -> rbsB
* Dipeptide -> dppA
* dppA -> PMI1665 [tap]
* PMI1665 [tap] -> the complex of cheW + cheA
* Serine -> PMI1666 [tsr]/PMI2808 [tsr]/PMI2809 [tsr]
* PMI1666 [tsr]/PMI2808 [tsr]/PMI2809 [tsr] -> the complex of cheW + cheA

Genes
* PMI1666: methyl-accepting chemotaxis protein [K05874]
* PMI2808: methyl-accepting chemotaxis protein [K05874]
* PMI2809: methyl-accepting chemotaxis protein [K05874]
* PMI1665: methyl-accepting chemotaxis protein [K05877]
* aer (PMI2813): aerotaxis receptor [K03776]
* rbsB (PMI0090): D-ribose ABC transporter, substrate-binding periplasmic protein [K10439]
* dppA (PMI2847): dipeptide ABC transporter, substrate-binding protein [K12368]
* cheA (PMI1668): chemotaxis protein [K03407; EC 2.7.13.3]
* cheW (PMI1667): chemotaxis protein [K03408]
* cheY (PMI1662): chemotaxis response regulator [K03413]
* cheZ (PMI1661): chemotaxis phosphatase [K03414]
* cheB (PMI1663): chemotaxis response regulator protein-glutamate methylesterase [K03412; EC 3.1.1.61, 3.5.1.44]
* cheR (PMI1664): chemotaxis protein methyltransferase [K00575; EC 2.1.1.80]
* fliG (PMI1631): flagellar motor switch protein [K02410]
* fliM (PMI1637): flagellar motor switch protein [K02416]
* fliN (PMI1638): flagellar motor switch protein [K02417]
* motA (PMI1670): chemotaxis protein (motility protein A) [K02556]
* motB (PMI1669): chemotaxis protein (motility protein B) [K02557]
